One subsystem of Generic genome-scale metabolic model of Homo sapiens (QuantitativeBiology/ai-hackathon-humangem), a genome-scale metabolic model of Homo sapiens: 23 reactions and 27 genes.

1. Methionine Synthase, EC 2.1.1.13
   5-methyl-THF + selenohomocysteine => H+ + selenomethionine + THF  (nucleus)

2. Methionine Synthase, EC 2.1.1.13
   5-methyl-THF + selenohomocysteine => H+ + selenomethionine + THF  (endoplasmic reticulum)

3. Flavin-Containing Monooxygenase, EC 1.14.13.8
   H+ + NADPH + O2 + selenomethionine => H2O + NADP+ + selenomethionine-se-oxide  (endoplasmic reticulum)
   Genes: FMO3 or FMO1 or FMO4 or FMO2 or FMO5

4. ATP:selenate adenylyltransferase, EC 2.7.7.4
   ATP + H+ + selenate => adenylylselenate + PPi  (cytosol)

5. ATP:adenylylsulfate 3'-phosphotransferase, EC 2.7.1.25
   adenylylselenate + ATP => 3-phosphoadenylylselenate + ADP + H+  (cytosol)
   Genes: PAPSS1 or PAPSS2

6. 3-phosphoadenylylselenate reduction
   3-phosphoadenylylselenate + NADPH => H+ + NADP+ + PAP + selenite  (cytosol)

7. hydrogen selenide:NADP+ oxidoreductase, EC 1.8.1.9
   4 H+ + 3 NADPH + selenite <=> 3 H2O + 3 NADP+ + selenide  (cytosol)
   Genes: TXNRD2 or TXNRD3 or TXNRD1

8. ATP:selenide, water phosphotransferase, EC 2.7.9.3
   ATP + H2O + selenide => AMP + Pi + selenophosphate  (cytosol)
   Genes: SEPHS1 or SEPHS2

9. L-selenocysteine selenide-lyase (L-alanine-forming), EC 4.4.1.16
   alanine + H+ + pyridoxal-phosphate + selenide <=> pyridoxine-phosphate + selenocysteine  (cytosol)
   Genes: SCLY

10. Selenocystathionine Lysteine-lyase (deaminating), EC 4.4.1.1
   H2O + selenocystathionine <=> 2-oxobutyrate + H+ + NH3 + selenocysteine  (cytosol)
   Genes: CTH

11. Selenomethionine methanethiol-lyase (deaminating), EC 4.4.1.1
   H2O + selenomethionine <=> 2-oxobutyrate + H+ + methaneselenol + NH3  (cytosol)
   Genes: CTH

12. S-Adenosyl-L-methionine:thiol S-methyltransferase, EC 2.1.1.9
   H+ + SAH + se-methyl-L-selenocysteine <=> SAM + selenocysteine  (cytosol)

13. L-Serine hydro-lyase (adding homocysteine), EC 4.2.1.22
   H2O + selenocystathionine => selenohomocysteine + serine  (cytosol)
   Genes: CBS

14. Se-Adenosylselenohomocysteine hydrolase, EC 3.13.2.1
   H2O + se-adenosyl-L-selenohomocysteine <=> adenosine + selenohomocysteine  (cytosol)
   Genes: AHCY or AHCYL2

15. flavin-containing monooxygenase (selenomethionine), EC 1.14.13.8
   H+ + NADPH + O2 + selenomethionine => H2O + NADP+ + selenomethionine-se-oxide  (cytosol)
   Genes: FMO3 or FMO1 or FMO4 or FMO2 or FMO5
   Evidence: PMID 17173378, 15037206

16. ATP:L-selenomethione S-adenosyltransferase, EC 2.5.1.6
   ATP + H2O + selenomethionine <=> Pi + PPi + se-adenosylselenomethionine  (cytosol)
   Genes: MAT1A or MAT2A

17. Se-methyl-L-selenocysteine methaneselenol-lyase (deaminating, EC 4.4.1.16
   H2O + se-methyl-L-selenocysteine => H+ + methaneselenol + NH3 + pyruvate  (cytosol)
   Genes: SCLY

18. Selenomethionine:tRNAMet ligase (AMP-forming), EC 6.1.1.10
   ATP + selenomethionine + tRNA(met) => AMP + PPi + selenomethionyl-tRNA(met)  (cytosol)
   Genes: MARS1 or MARS2

19. D-alanine:oxygen oxidoreductase (deaminating), EC 1.4.3.3
   D-alanine + FAD + H2O => FADH2 + H+ + NH3 + pyruvate  (peroxisome)
   Genes: DAO

20. DNA (cytosine-5-)-methyltransferase (DNA), EC 2.1.1.37
   DNA + se-adenosylselenomethionine => DNA-5-methylcytosine + H+ + se-adenosyl-L-selenohomocysteine  (nucleus)
   Genes: (DNMT3B and DNMT1) or TRDMT1 or DNMT3A or DNMT3L

21. D-Arginine:oxygen oxidoreductase (deaminating), EC 1.4.3.3
   D-arginine + FAD + H2O => 5-guanidino-2-oxopentanoate + FADH2 + H+ + NH3  (peroxisome)
   Genes: DAO

22. D-Ornithine:oxygen oxidoreductase (deaminating), EC 1.4.3.3
   D-ornithine + FAD + H2O => 5-amino-2-oxopentanoic acid + FADH2 + H+ + NH3  (peroxisome)
   Genes: DAO

23. flavin containing dimethylaniline monoxygenase (hypotaurine), EC 1.14.13.8
   H+ + hypotaurine + NADH + O2 => H2O + NAD+ + taurine  (cytosol)
   Genes: FMO1
   Evidence: PMID 32156684

Genes: FMO3, FMO1, FMO4, FMO2, FMO5, PAPSS1, PAPSS2, TXNRD2, TXNRD3, TXNRD1, SEPHS1, SEPHS2, SCLY, CTH, CBS, AHCY, AHCYL2, MAT1A, MAT2A, MARS1, MARS2, DAO, DNMT3B, DNMT1, TRDMT1, DNMT3A, DNMT3L

Subsystem: Metabolism of other amino acids